Lightreactions in an organism or community that the file does not name (part 4 of 21)
Subsystem of Model Exported from COBRA Toolbox (emilpaulitz/PCM), a genome-scale metabolic model of an organism or community that the file does not name. It holds 796 reactions and 101 genes.

190. ATPase (reversible) (ATPase_h_REV_EXP_184), EC 3.6.3.14
   H2O, water [chloroplast] + Adenosine 5-triphosphate [chloroplast] + 3 H+, proton [chloroplast] + 0.0328775 prot_G01552 [chloroplast] + 0.032 prot_G01563 [chloroplast] + 0.00481268 prot_G01593 [chloroplast] + 0.0162728 prot_G01650 [chloroplast] + 0.0149979 prot_P56759 [chloroplast] + 0.00568091 prot_P56760 [chloroplast] → Adenosine 5-diphosphate [chloroplast] + Orthophosphate [chloroplast] + 4 H+, proton [thylakoidLumen]
   Genes: ATws_4_CG10120 and ATws_4_CG10130 and ATws_4_CG10350 and ATws_4_CG10360 and AtCg00130 and AtCg00140

191. ATPase (ATPase_h_EXP_185), EC 3.6.3.14
   Adenosine 5-diphosphate [chloroplast] + Orthophosphate [chloroplast] + 4 H+, proton [thylakoidLumen] + 0.0328775 prot_G01550 [chloroplast] + 0.032 prot_G01563 [chloroplast] + 0.0162728 prot_G01569 [chloroplast] + 0.00481268 prot_G01593 [chloroplast] + 0.0149979 prot_P56759 [chloroplast] + 0.00568091 prot_P56760 [chloroplast] → H2O, water [chloroplast] + Adenosine 5-triphosphate [chloroplast] + 3 H+, proton [chloroplast]
   Genes: ATws_4_CG10050 and ATws_4_CG10190 and ATws_4_CG10350 and ATws_4_CG10360 and AtCg00130 and AtCg00140

192. ATPase (reversible) (ATPase_h_REV_EXP_185), EC 3.6.3.14
   H2O, water [chloroplast] + Adenosine 5-triphosphate [chloroplast] + 3 H+, proton [chloroplast] + 0.0328775 prot_G01550 [chloroplast] + 0.032 prot_G01563 [chloroplast] + 0.0162728 prot_G01569 [chloroplast] + 0.00481268 prot_G01593 [chloroplast] + 0.0149979 prot_P56759 [chloroplast] + 0.00568091 prot_P56760 [chloroplast] → Adenosine 5-diphosphate [chloroplast] + Orthophosphate [chloroplast] + 4 H+, proton [thylakoidLumen]
   Genes: ATws_4_CG10050 and ATws_4_CG10190 and ATws_4_CG10350 and ATws_4_CG10360 and AtCg00130 and AtCg00140

193. ATPase (ATPase_h_EXP_186), EC 3.6.3.14
   Adenosine 5-diphosphate [chloroplast] + Orthophosphate [chloroplast] + 4 H+, proton [thylakoidLumen] + 0.032 prot_G01563 [chloroplast] + 0.0162728 prot_G01583 [chloroplast] + 0.0328775 prot_G01589 [chloroplast] + 0.00481268 prot_G01593 [chloroplast] + 0.0149979 prot_P56759 [chloroplast] + 0.00568091 prot_P56760 [chloroplast] → H2O, water [chloroplast] + Adenosine 5-triphosphate [chloroplast] + 3 H+, proton [chloroplast]
   Genes: ATws_4_CG10040 and ATws_4_CG10200 and ATws_4_CG10350 and ATws_4_CG10360 and AtCg00130 and AtCg00140

194. ATPase (reversible) (ATPase_h_REV_EXP_186), EC 3.6.3.14
   H2O, water [chloroplast] + Adenosine 5-triphosphate [chloroplast] + 3 H+, proton [chloroplast] + 0.032 prot_G01563 [chloroplast] + 0.0162728 prot_G01583 [chloroplast] + 0.0328775 prot_G01589 [chloroplast] + 0.00481268 prot_G01593 [chloroplast] + 0.0149979 prot_P56759 [chloroplast] + 0.00568091 prot_P56760 [chloroplast] → Adenosine 5-diphosphate [chloroplast] + Orthophosphate [chloroplast] + 4 H+, proton [thylakoidLumen]
   Genes: ATws_4_CG10040 and ATws_4_CG10200 and ATws_4_CG10350 and ATws_4_CG10360 and AtCg00130 and AtCg00140

195. ATPase (ATPase_h_EXP_187), EC 3.6.3.14
   Adenosine 5-diphosphate [chloroplast] + Orthophosphate [chloroplast] + 4 H+, proton [thylakoidLumen] + 0.032 prot_G01563 [chloroplast] + 0.0162728 prot_G01569 [chloroplast] + 0.0328775 prot_G01589 [chloroplast] + 0.00481268 prot_G01673 [chloroplast] + 0.0149979 prot_P56759 [chloroplast] + 0.00568091 prot_P56760 [chloroplast] → H2O, water [chloroplast] + Adenosine 5-triphosphate [chloroplast] + 3 H+, proton [chloroplast]
   Genes: ATws_4_CG10040 and ATws_4_CG10050 and ATws_4_CG10360 and ATws_4_CG10460 and AtCg00130 and AtCg00140

196. ATPase (reversible) (ATPase_h_REV_EXP_187), EC 3.6.3.14
   H2O, water [chloroplast] + Adenosine 5-triphosphate [chloroplast] + 3 H+, proton [chloroplast] + 0.032 prot_G01563 [chloroplast] + 0.0162728 prot_G01569 [chloroplast] + 0.0328775 prot_G01589 [chloroplast] + 0.00481268 prot_G01673 [chloroplast] + 0.0149979 prot_P56759 [chloroplast] + 0.00568091 prot_P56760 [chloroplast] → Adenosine 5-diphosphate [chloroplast] + Orthophosphate [chloroplast] + 4 H+, proton [thylakoidLumen]
   Genes: ATws_4_CG10040 and ATws_4_CG10050 and ATws_4_CG10360 and ATws_4_CG10460 and AtCg00130 and AtCg00140

197. ATPase (ATPase_h_EXP_188), EC 3.6.3.14
   Adenosine 5-diphosphate [chloroplast] + Orthophosphate [chloroplast] + 4 H+, proton [thylakoidLumen] + 0.0162728 prot_G01569 [chloroplast] + 0.0328775 prot_G01589 [chloroplast] + 0.00481268 prot_G01593 [chloroplast] + 0.032 prot_G01648 [chloroplast] + 0.0149979 prot_P56759 [chloroplast] + 0.00568091 prot_P56760 [chloroplast] → H2O, water [chloroplast] + Adenosine 5-triphosphate [chloroplast] + 3 H+, proton [chloroplast]
   Genes: ATws_4_CG10040 and ATws_4_CG10050 and ATws_4_CG10350 and ATws_4_CG10470 and AtCg00130 and AtCg00140

198. ATPase (reversible) (ATPase_h_REV_EXP_188), EC 3.6.3.14
   H2O, water [chloroplast] + Adenosine 5-triphosphate [chloroplast] + 3 H+, proton [chloroplast] + 0.0162728 prot_G01569 [chloroplast] + 0.0328775 prot_G01589 [chloroplast] + 0.00481268 prot_G01593 [chloroplast] + 0.032 prot_G01648 [chloroplast] + 0.0149979 prot_P56759 [chloroplast] + 0.00568091 prot_P56760 [chloroplast] → Adenosine 5-diphosphate [chloroplast] + Orthophosphate [chloroplast] + 4 H+, proton [thylakoidLumen]
   Genes: ATws_4_CG10040 and ATws_4_CG10050 and ATws_4_CG10350 and ATws_4_CG10470 and AtCg00130 and AtCg00140

199. ATPase (ATPase_h_EXP_189), EC 3.6.3.14
   Adenosine 5-diphosphate [chloroplast] + Orthophosphate [chloroplast] + 4 H+, proton [thylakoidLumen] + 0.0328775 prot_G01552 [chloroplast] + 0.032 prot_G01563 [chloroplast] + 0.0162728 prot_G01569 [chloroplast] + 0.00481268 prot_G01593 [chloroplast] + 0.0149979 prot_P56759 [chloroplast] + 0.00568091 prot_P56760 [chloroplast] → H2O, water [chloroplast] + Adenosine 5-triphosphate [chloroplast] + 3 H+, proton [chloroplast]
   Genes: ATws_4_CG10050 and ATws_4_CG10120 and ATws_4_CG10350 and ATws_4_CG10360 and AtCg00130 and AtCg00140

200. ATPase (reversible) (ATPase_h_REV_EXP_189), EC 3.6.3.14
   H2O, water [chloroplast] + Adenosine 5-triphosphate [chloroplast] + 3 H+, proton [chloroplast] + 0.0328775 prot_G01552 [chloroplast] + 0.032 prot_G01563 [chloroplast] + 0.0162728 prot_G01569 [chloroplast] + 0.00481268 prot_G01593 [chloroplast] + 0.0149979 prot_P56759 [chloroplast] + 0.00568091 prot_P56760 [chloroplast] → Adenosine 5-diphosphate [chloroplast] + Orthophosphate [chloroplast] + 4 H+, proton [thylakoidLumen]
   Genes: ATws_4_CG10050 and ATws_4_CG10120 and ATws_4_CG10350 and ATws_4_CG10360 and AtCg00130 and AtCg00140

201. ATPase (ATPase_h_EXP_19), EC 3.6.3.14
   Adenosine 5-diphosphate [chloroplast] + Orthophosphate [chloroplast] + 4 H+, proton [thylakoidLumen] + 0.0328775 prot_G01589 [chloroplast] + 0.032 prot_G01613 [chloroplast] + 0.0162728 prot_G01647 [chloroplast] + 0.00481268 prot_G01653 [chloroplast] + 0.0149979 prot_P56759 [chloroplast] + 0.00568091 prot_P56760 [chloroplast] → H2O, water [chloroplast] + Adenosine 5-triphosphate [chloroplast] + 3 H+, proton [chloroplast]
   Genes: ATws_4_CG10040 and ATws_4_CG10650 and ATws_4_CG10660 and ATws_4_CG11280 and AtCg00130 and AtCg00140

202. ATPase (reversible) (ATPase_h_REV_EXP_19), EC 3.6.3.14
   H2O, water [chloroplast] + Adenosine 5-triphosphate [chloroplast] + 3 H+, proton [chloroplast] + 0.0328775 prot_G01589 [chloroplast] + 0.032 prot_G01613 [chloroplast] + 0.0162728 prot_G01647 [chloroplast] + 0.00481268 prot_G01653 [chloroplast] + 0.0149979 prot_P56759 [chloroplast] + 0.00568091 prot_P56760 [chloroplast] → Adenosine 5-diphosphate [chloroplast] + Orthophosphate [chloroplast] + 4 H+, proton [thylakoidLumen]
   Genes: ATws_4_CG10040 and ATws_4_CG10650 and ATws_4_CG10660 and ATws_4_CG11280 and AtCg00130 and AtCg00140

203. ATPase (ATPase_h_EXP_190), EC 3.6.3.14
   Adenosine 5-diphosphate [chloroplast] + Orthophosphate [chloroplast] + 4 H+, proton [thylakoidLumen] + 0.032 prot_G01563 [chloroplast] + 0.0328775 prot_G01589 [chloroplast] + 0.00481268 prot_G01593 [chloroplast] + 0.0162728 prot_G01650 [chloroplast] + 0.0149979 prot_P56759 [chloroplast] + 0.00568091 prot_P56760 [chloroplast] → H2O, water [chloroplast] + Adenosine 5-triphosphate [chloroplast] + 3 H+, proton [chloroplast]
   Genes: ATws_4_CG10040 and ATws_4_CG10130 and ATws_4_CG10350 and ATws_4_CG10360 and AtCg00130 and AtCg00140

204. ATPase (reversible) (ATPase_h_REV_EXP_190), EC 3.6.3.14
   H2O, water [chloroplast] + Adenosine 5-triphosphate [chloroplast] + 3 H+, proton [chloroplast] + 0.032 prot_G01563 [chloroplast] + 0.0328775 prot_G01589 [chloroplast] + 0.00481268 prot_G01593 [chloroplast] + 0.0162728 prot_G01650 [chloroplast] + 0.0149979 prot_P56759 [chloroplast] + 0.00568091 prot_P56760 [chloroplast] → Adenosine 5-diphosphate [chloroplast] + Orthophosphate [chloroplast] + 4 H+, proton [thylakoidLumen]
   Genes: ATws_4_CG10040 and ATws_4_CG10130 and ATws_4_CG10350 and ATws_4_CG10360 and AtCg00130 and AtCg00140

205. ATPase (ATPase_h_EXP_191), EC 3.6.3.14
   Adenosine 5-diphosphate [chloroplast] + Orthophosphate [chloroplast] + 4 H+, proton [thylakoidLumen] + 0.032 prot_G01563 [chloroplast] + 0.0162728 prot_G01569 [chloroplast] + 0.0328775 prot_G01589 [chloroplast] + 0.00481268 prot_G01593 [chloroplast] + 0.0149979 prot_P56759 [chloroplast] + 0.00568091 prot_P56760 [chloroplast] → H2O, water [chloroplast] + Adenosine 5-triphosphate [chloroplast] + 3 H+, proton [chloroplast]
   Genes: ATws_4_CG10040 and ATws_4_CG10050 and ATws_4_CG10350 and ATws_4_CG10360 and AtCg00130 and AtCg00140

206. ATPase (reversible) (ATPase_h_REV_EXP_191), EC 3.6.3.14
   H2O, water [chloroplast] + Adenosine 5-triphosphate [chloroplast] + 3 H+, proton [chloroplast] + 0.032 prot_G01563 [chloroplast] + 0.0162728 prot_G01569 [chloroplast] + 0.0328775 prot_G01589 [chloroplast] + 0.00481268 prot_G01593 [chloroplast] + 0.0149979 prot_P56759 [chloroplast] + 0.00568091 prot_P56760 [chloroplast] → Adenosine 5-diphosphate [chloroplast] + Orthophosphate [chloroplast] + 4 H+, proton [thylakoidLumen]
   Genes: ATws_4_CG10040 and ATws_4_CG10050 and ATws_4_CG10350 and ATws_4_CG10360 and AtCg00130 and AtCg00140

207. ATPase (ATPase_h_EXP_192), EC 3.6.3.14
   Adenosine 5-diphosphate [chloroplast] + Orthophosphate [chloroplast] + 4 H+, proton [thylakoidLumen] + 0.0328775 prot_G01562 [chloroplast] + 0.032 prot_G01613 [chloroplast] + 0.0162728 prot_G01647 [chloroplast] + 0.00481268 prot_G01653 [chloroplast] + 0.0149979 prot_P56759 [chloroplast] + 0.00568091 prot_P56760 [chloroplast] → H2O, water [chloroplast] + Adenosine 5-triphosphate [chloroplast] + 3 H+, proton [chloroplast]
   Genes: ATws_4_CG10650 and ATws_4_CG10660 and ATws_4_CG11270 and ATws_4_CG11280 and AtCg00130 and AtCg00140

208. ATPase (reversible) (ATPase_h_REV_EXP_192), EC 3.6.3.14
   H2O, water [chloroplast] + Adenosine 5-triphosphate [chloroplast] + 3 H+, proton [chloroplast] + 0.0328775 prot_G01562 [chloroplast] + 0.032 prot_G01613 [chloroplast] + 0.0162728 prot_G01647 [chloroplast] + 0.00481268 prot_G01653 [chloroplast] + 0.0149979 prot_P56759 [chloroplast] + 0.00568091 prot_P56760 [chloroplast] → Adenosine 5-diphosphate [chloroplast] + Orthophosphate [chloroplast] + 4 H+, proton [thylakoidLumen]
   Genes: ATws_4_CG10650 and ATws_4_CG10660 and ATws_4_CG11270 and ATws_4_CG11280 and AtCg00130 and AtCg00140

209. ATPase (ATPase_h_EXP_2), EC 3.6.3.14
   Adenosine 5-diphosphate [chloroplast] + Orthophosphate [chloroplast] + 4 H+, proton [thylakoidLumen] + 0.0328775 prot_G01562 [chloroplast] + 0.0162728 prot_G01647 [chloroplast] + 0.032 prot_G01648 [chloroplast] + 0.00481268 prot_G01653 [chloroplast] + 0.0149979 prot_P56759 [chloroplast] + 0.00568091 prot_P56760 [chloroplast] → H2O, water [chloroplast] + Adenosine 5-triphosphate [chloroplast] + 3 H+, proton [chloroplast]
   Genes: ATws_4_CG10470 and ATws_4_CG10650 and ATws_4_CG11270 and ATws_4_CG11280 and AtCg00130 and AtCg00140

210. ATPase (reversible) (ATPase_h_REV_EXP_2), EC 3.6.3.14
   H2O, water [chloroplast] + Adenosine 5-triphosphate [chloroplast] + 3 H+, proton [chloroplast] + 0.0328775 prot_G01562 [chloroplast] + 0.0162728 prot_G01647 [chloroplast] + 0.032 prot_G01648 [chloroplast] + 0.00481268 prot_G01653 [chloroplast] + 0.0149979 prot_P56759 [chloroplast] + 0.00568091 prot_P56760 [chloroplast] → Adenosine 5-diphosphate [chloroplast] + Orthophosphate [chloroplast] + 4 H+, proton [thylakoidLumen]
   Genes: ATws_4_CG10470 and ATws_4_CG10650 and ATws_4_CG11270 and ATws_4_CG11280 and AtCg00130 and AtCg00140

211. ATPase (ATPase_h_EXP_20), EC 3.6.3.14
   Adenosine 5-diphosphate [chloroplast] + Orthophosphate [chloroplast] + 4 H+, proton [thylakoidLumen] + 0.0328775 prot_G01562 [chloroplast] + 0.0162728 prot_G01583 [chloroplast] + 0.032 prot_G01648 [chloroplast] + 0.00481268 prot_G01653 [chloroplast] + 0.0149979 prot_P56759 [chloroplast] + 0.00568091 prot_P56760 [chloroplast] → H2O, water [chloroplast] + Adenosine 5-triphosphate [chloroplast] + 3 H+, proton [chloroplast]
   Genes: ATws_4_CG10200 and ATws_4_CG10470 and ATws_4_CG10650 and ATws_4_CG11270 and AtCg00130 and AtCg00140

212. ATPase (reversible) (ATPase_h_REV_EXP_20), EC 3.6.3.14
   H2O, water [chloroplast] + Adenosine 5-triphosphate [chloroplast] + 3 H+, proton [chloroplast] + 0.0328775 prot_G01562 [chloroplast] + 0.0162728 prot_G01583 [chloroplast] + 0.032 prot_G01648 [chloroplast] + 0.00481268 prot_G01653 [chloroplast] + 0.0149979 prot_P56759 [chloroplast] + 0.00568091 prot_P56760 [chloroplast] → Adenosine 5-diphosphate [chloroplast] + Orthophosphate [chloroplast] + 4 H+, proton [thylakoidLumen]
   Genes: ATws_4_CG10200 and ATws_4_CG10470 and ATws_4_CG10650 and ATws_4_CG11270 and AtCg00130 and AtCg00140

213. ATPase (ATPase_h_EXP_21), EC 3.6.3.14
   Adenosine 5-diphosphate [chloroplast] + Orthophosphate [chloroplast] + 4 H+, proton [thylakoidLumen] + 0.0328775 prot_G01562 [chloroplast] + 0.0162728 prot_G01583 [chloroplast] + 0.032 prot_G01613 [chloroplast] + 0.00481268 prot_G01673 [chloroplast] + 0.0149979 prot_P56759 [chloroplast] + 0.00568091 prot_P56760 [chloroplast] → H2O, water [chloroplast] + Adenosine 5-triphosphate [chloroplast] + 3 H+, proton [chloroplast]
   Genes: ATws_4_CG10200 and ATws_4_CG10460 and ATws_4_CG10660 and ATws_4_CG11270 and AtCg00130 and AtCg00140

214. ATPase (reversible) (ATPase_h_REV_EXP_21), EC 3.6.3.14
   H2O, water [chloroplast] + Adenosine 5-triphosphate [chloroplast] + 3 H+, proton [chloroplast] + 0.0328775 prot_G01562 [chloroplast] + 0.0162728 prot_G01583 [chloroplast] + 0.032 prot_G01613 [chloroplast] + 0.00481268 prot_G01673 [chloroplast] + 0.0149979 prot_P56759 [chloroplast] + 0.00568091 prot_P56760 [chloroplast] → Adenosine 5-diphosphate [chloroplast] + Orthophosphate [chloroplast] + 4 H+, proton [thylakoidLumen]
   Genes: ATws_4_CG10200 and ATws_4_CG10460 and ATws_4_CG10660 and ATws_4_CG11270 and AtCg00130 and AtCg00140

215. ATPase (ATPase_h_EXP_22), EC 3.6.3.14
   Adenosine 5-diphosphate [chloroplast] + Orthophosphate [chloroplast] + 4 H+, proton [thylakoidLumen] + 0.0328775 prot_G01550 [chloroplast] + 0.0162728 prot_G01647 [chloroplast] + 0.032 prot_G01648 [chloroplast] + 0.00481268 prot_G01653 [chloroplast] + 0.0149979 prot_P56759 [chloroplast] + 0.00568091 prot_P56760 [chloroplast] → H2O, water [chloroplast] + Adenosine 5-triphosphate [chloroplast] + 3 H+, proton [chloroplast]
   Genes: ATws_4_CG10190 and ATws_4_CG10470 and ATws_4_CG10650 and ATws_4_CG11280 and AtCg00130 and AtCg00140

216. ATPase (reversible) (ATPase_h_REV_EXP_22), EC 3.6.3.14
   H2O, water [chloroplast] + Adenosine 5-triphosphate [chloroplast] + 3 H+, proton [chloroplast] + 0.0328775 prot_G01550 [chloroplast] + 0.0162728 prot_G01647 [chloroplast] + 0.032 prot_G01648 [chloroplast] + 0.00481268 prot_G01653 [chloroplast] + 0.0149979 prot_P56759 [chloroplast] + 0.00568091 prot_P56760 [chloroplast] → Adenosine 5-diphosphate [chloroplast] + Orthophosphate [chloroplast] + 4 H+, proton [thylakoidLumen]
   Genes: ATws_4_CG10190 and ATws_4_CG10470 and ATws_4_CG10650 and ATws_4_CG11280 and AtCg00130 and AtCg00140

217. ATPase (ATPase_h_EXP_23), EC 3.6.3.14
   Adenosine 5-diphosphate [chloroplast] + Orthophosphate [chloroplast] + 4 H+, proton [thylakoidLumen] + 0.0328775 prot_G01550 [chloroplast] + 0.032 prot_G01613 [chloroplast] + 0.0162728 prot_G01647 [chloroplast] + 0.00481268 prot_G01673 [chloroplast] + 0.0149979 prot_P56759 [chloroplast] + 0.00568091 prot_P56760 [chloroplast] → H2O, water [chloroplast] + Adenosine 5-triphosphate [chloroplast] + 3 H+, proton [chloroplast]
   Genes: ATws_4_CG10190 and ATws_4_CG10460 and ATws_4_CG10660 and ATws_4_CG11280 and AtCg00130 and AtCg00140

218. ATPase (reversible) (ATPase_h_REV_EXP_23), EC 3.6.3.14
   H2O, water [chloroplast] + Adenosine 5-triphosphate [chloroplast] + 3 H+, proton [chloroplast] + 0.0328775 prot_G01550 [chloroplast] + 0.032 prot_G01613 [chloroplast] + 0.0162728 prot_G01647 [chloroplast] + 0.00481268 prot_G01673 [chloroplast] + 0.0149979 prot_P56759 [chloroplast] + 0.00568091 prot_P56760 [chloroplast] → Adenosine 5-diphosphate [chloroplast] + Orthophosphate [chloroplast] + 4 H+, proton [thylakoidLumen]
   Genes: ATws_4_CG10190 and ATws_4_CG10460 and ATws_4_CG10660 and ATws_4_CG11280 and AtCg00130 and AtCg00140

219. ATPase (ATPase_h_EXP_24), EC 3.6.3.14
   Adenosine 5-diphosphate [chloroplast] + Orthophosphate [chloroplast] + 4 H+, proton [thylakoidLumen] + 0.0328775 prot_G01562 [chloroplast] + 0.0303305 prot_G01629 [chloroplast] + 0.0162728 prot_G01650 [chloroplast] + 0.00481268 prot_G01653 [chloroplast] + 0.0149979 prot_P56759 [chloroplast] + 0.00568091 prot_P56760 [chloroplast] → H2O, water [chloroplast] + Adenosine 5-triphosphate [chloroplast] + 3 H+, proton [chloroplast]
   Genes: ATws_4_CG10130 and ATws_4_CG10540 and ATws_4_CG10650 and ATws_4_CG11270 and AtCg00130 and AtCg00140

220. ATPase (reversible) (ATPase_h_REV_EXP_24), EC 3.6.3.14
   H2O, water [chloroplast] + Adenosine 5-triphosphate [chloroplast] + 3 H+, proton [chloroplast] + 0.0328775 prot_G01562 [chloroplast] + 0.0303305 prot_G01629 [chloroplast] + 0.0162728 prot_G01650 [chloroplast] + 0.00481268 prot_G01653 [chloroplast] + 0.0149979 prot_P56759 [chloroplast] + 0.00568091 prot_P56760 [chloroplast] → Adenosine 5-diphosphate [chloroplast] + Orthophosphate [chloroplast] + 4 H+, proton [thylakoidLumen]
   Genes: ATws_4_CG10130 and ATws_4_CG10540 and ATws_4_CG10650 and ATws_4_CG11270 and AtCg00130 and AtCg00140

221. ATPase (ATPase_h_EXP_25), EC 3.6.3.14
   Adenosine 5-diphosphate [chloroplast] + Orthophosphate [chloroplast] + 4 H+, proton [thylakoidLumen] + 0.0328775 prot_G01552 [chloroplast] + 0.0303305 prot_G01629 [chloroplast] + 0.0162728 prot_G01647 [chloroplast] + 0.00481268 prot_G01653 [chloroplast] + 0.0149979 prot_P56759 [chloroplast] + 0.00568091 prot_P56760 [chloroplast] → H2O, water [chloroplast] + Adenosine 5-triphosphate [chloroplast] + 3 H+, proton [chloroplast]
   Genes: ATws_4_CG10120 and ATws_4_CG10540 and ATws_4_CG10650 and ATws_4_CG11280 and AtCg00130 and AtCg00140

222. ATPase (reversible) (ATPase_h_REV_EXP_25), EC 3.6.3.14
   H2O, water [chloroplast] + Adenosine 5-triphosphate [chloroplast] + 3 H+, proton [chloroplast] + 0.0328775 prot_G01552 [chloroplast] + 0.0303305 prot_G01629 [chloroplast] + 0.0162728 prot_G01647 [chloroplast] + 0.00481268 prot_G01653 [chloroplast] + 0.0149979 prot_P56759 [chloroplast] + 0.00568091 prot_P56760 [chloroplast] → Adenosine 5-diphosphate [chloroplast] + Orthophosphate [chloroplast] + 4 H+, proton [thylakoidLumen]
   Genes: ATws_4_CG10120 and ATws_4_CG10540 and ATws_4_CG10650 and ATws_4_CG11280 and AtCg00130 and AtCg00140

223. ATPase (ATPase_h_EXP_26), EC 3.6.3.14
   Adenosine 5-diphosphate [chloroplast] + Orthophosphate [chloroplast] + 4 H+, proton [thylakoidLumen] + 0.0328775 prot_G01562 [chloroplast] + 0.032 prot_G01648 [chloroplast] + 0.0162728 prot_G01650 [chloroplast] + 0.00481268 prot_G01653 [chloroplast] + 0.0149979 prot_P56759 [chloroplast] + 0.00568091 prot_P56760 [chloroplast] → H2O, water [chloroplast] + Adenosine 5-triphosphate [chloroplast] + 3 H+, proton [chloroplast]
   Genes: ATws_4_CG10130 and ATws_4_CG10470 and ATws_4_CG10650 and ATws_4_CG11270 and AtCg00130 and AtCg00140

224. ATPase (reversible) (ATPase_h_REV_EXP_26), EC 3.6.3.14
   H2O, water [chloroplast] + Adenosine 5-triphosphate [chloroplast] + 3 H+, proton [chloroplast] + 0.0328775 prot_G01562 [chloroplast] + 0.032 prot_G01648 [chloroplast] + 0.0162728 prot_G01650 [chloroplast] + 0.00481268 prot_G01653 [chloroplast] + 0.0149979 prot_P56759 [chloroplast] + 0.00568091 prot_P56760 [chloroplast] → Adenosine 5-diphosphate [chloroplast] + Orthophosphate [chloroplast] + 4 H+, proton [thylakoidLumen]
   Genes: ATws_4_CG10130 and ATws_4_CG10470 and ATws_4_CG10650 and ATws_4_CG11270 and AtCg00130 and AtCg00140

225. ATPase (ATPase_h_EXP_27), EC 3.6.3.14
   Adenosine 5-diphosphate [chloroplast] + Orthophosphate [chloroplast] + 4 H+, proton [thylakoidLumen] + 0.0328775 prot_G01562 [chloroplast] + 0.032 prot_G01613 [chloroplast] + 0.0162728 prot_G01650 [chloroplast] + 0.00481268 prot_G01673 [chloroplast] + 0.0149979 prot_P56759 [chloroplast] + 0.00568091 prot_P56760 [chloroplast] → H2O, water [chloroplast] + Adenosine 5-triphosphate [chloroplast] + 3 H+, proton [chloroplast]
   Genes: ATws_4_CG10130 and ATws_4_CG10460 and ATws_4_CG10660 and ATws_4_CG11270 and AtCg00130 and AtCg00140

226. ATPase (reversible) (ATPase_h_REV_EXP_27), EC 3.6.3.14
   H2O, water [chloroplast] + Adenosine 5-triphosphate [chloroplast] + 3 H+, proton [chloroplast] + 0.0328775 prot_G01562 [chloroplast] + 0.032 prot_G01613 [chloroplast] + 0.0162728 prot_G01650 [chloroplast] + 0.00481268 prot_G01673 [chloroplast] + 0.0149979 prot_P56759 [chloroplast] + 0.00568091 prot_P56760 [chloroplast] → Adenosine 5-diphosphate [chloroplast] + Orthophosphate [chloroplast] + 4 H+, proton [thylakoidLumen]
   Genes: ATws_4_CG10130 and ATws_4_CG10460 and ATws_4_CG10660 and ATws_4_CG11270 and AtCg00130 and AtCg00140

227. ATPase (ATPase_h_EXP_28), EC 3.6.3.14
   Adenosine 5-diphosphate [chloroplast] + Orthophosphate [chloroplast] + 4 H+, proton [thylakoidLumen] + 0.0328775 prot_G01552 [chloroplast] + 0.0162728 prot_G01647 [chloroplast] + 0.032 prot_G01648 [chloroplast] + 0.00481268 prot_G01653 [chloroplast] + 0.0149979 prot_P56759 [chloroplast] + 0.00568091 prot_P56760 [chloroplast] → H2O, water [chloroplast] + Adenosine 5-triphosphate [chloroplast] + 3 H+, proton [chloroplast]
   Genes: ATws_4_CG10120 and ATws_4_CG10470 and ATws_4_CG10650 and ATws_4_CG11280 and AtCg00130 and AtCg00140

228. ATPase (reversible) (ATPase_h_REV_EXP_28), EC 3.6.3.14
   H2O, water [chloroplast] + Adenosine 5-triphosphate [chloroplast] + 3 H+, proton [chloroplast] + 0.0328775 prot_G01552 [chloroplast] + 0.0162728 prot_G01647 [chloroplast] + 0.032 prot_G01648 [chloroplast] + 0.00481268 prot_G01653 [chloroplast] + 0.0149979 prot_P56759 [chloroplast] + 0.00568091 prot_P56760 [chloroplast] → Adenosine 5-diphosphate [chloroplast] + Orthophosphate [chloroplast] + 4 H+, proton [thylakoidLumen]
   Genes: ATws_4_CG10120 and ATws_4_CG10470 and ATws_4_CG10650 and ATws_4_CG11280 and AtCg00130 and AtCg00140

229. ATPase (ATPase_h_EXP_29), EC 3.6.3.14
   Adenosine 5-diphosphate [chloroplast] + Orthophosphate [chloroplast] + 4 H+, proton [thylakoidLumen] + 0.0328775 prot_G01552 [chloroplast] + 0.032 prot_G01613 [chloroplast] + 0.0162728 prot_G01647 [chloroplast] + 0.00481268 prot_G01673 [chloroplast] + 0.0149979 prot_P56759 [chloroplast] + 0.00568091 prot_P56760 [chloroplast] → H2O, water [chloroplast] + Adenosine 5-triphosphate [chloroplast] + 3 H+, proton [chloroplast]
   Genes: ATws_4_CG10120 and ATws_4_CG10460 and ATws_4_CG10660 and ATws_4_CG11280 and AtCg00130 and AtCg00140

230. ATPase (reversible) (ATPase_h_REV_EXP_29), EC 3.6.3.14
   H2O, water [chloroplast] + Adenosine 5-triphosphate [chloroplast] + 3 H+, proton [chloroplast] + 0.0328775 prot_G01552 [chloroplast] + 0.032 prot_G01613 [chloroplast] + 0.0162728 prot_G01647 [chloroplast] + 0.00481268 prot_G01673 [chloroplast] + 0.0149979 prot_P56759 [chloroplast] + 0.00568091 prot_P56760 [chloroplast] → Adenosine 5-diphosphate [chloroplast] + Orthophosphate [chloroplast] + 4 H+, proton [thylakoidLumen]
   Genes: ATws_4_CG10120 and ATws_4_CG10460 and ATws_4_CG10660 and ATws_4_CG11280 and AtCg00130 and AtCg00140

231. ATPase (ATPase_h_EXP_3), EC 3.6.3.14
   Adenosine 5-diphosphate [chloroplast] + Orthophosphate [chloroplast] + 4 H+, proton [thylakoidLumen] + 0.0328775 prot_G01562 [chloroplast] + 0.032 prot_G01613 [chloroplast] + 0.0162728 prot_G01647 [chloroplast] + 0.00481268 prot_G01673 [chloroplast] + 0.0149979 prot_P56759 [chloroplast] + 0.00568091 prot_P56760 [chloroplast] → H2O, water [chloroplast] + Adenosine 5-triphosphate [chloroplast] + 3 H+, proton [chloroplast]
   Genes: ATws_4_CG10460 and ATws_4_CG10660 and ATws_4_CG11270 and ATws_4_CG11280 and AtCg00130 and AtCg00140

232. ATPase (reversible) (ATPase_h_REV_EXP_3), EC 3.6.3.14
   H2O, water [chloroplast] + Adenosine 5-triphosphate [chloroplast] + 3 H+, proton [chloroplast] + 0.0328775 prot_G01562 [chloroplast] + 0.032 prot_G01613 [chloroplast] + 0.0162728 prot_G01647 [chloroplast] + 0.00481268 prot_G01673 [chloroplast] + 0.0149979 prot_P56759 [chloroplast] + 0.00568091 prot_P56760 [chloroplast] → Adenosine 5-diphosphate [chloroplast] + Orthophosphate [chloroplast] + 4 H+, proton [thylakoidLumen]
   Genes: ATws_4_CG10460 and ATws_4_CG10660 and ATws_4_CG11270 and ATws_4_CG11280 and AtCg00130 and AtCg00140

233. ATPase (ATPase_h_EXP_30), EC 3.6.3.14
   Adenosine 5-diphosphate [chloroplast] + Orthophosphate [chloroplast] + 4 H+, proton [thylakoidLumen] + 0.0328775 prot_G01562 [chloroplast] + 0.0162728 prot_G01569 [chloroplast] + 0.0303305 prot_G01629 [chloroplast] + 0.00481268 prot_G01653 [chloroplast] + 0.0149979 prot_P56759 [chloroplast] + 0.00568091 prot_P56760 [chloroplast] → H2O, water [chloroplast] + Adenosine 5-triphosphate [chloroplast] + 3 H+, proton [chloroplast]
   Genes: ATws_4_CG10050 and ATws_4_CG10540 and ATws_4_CG10650 and ATws_4_CG11270 and AtCg00130 and AtCg00140

234. ATPase (reversible) (ATPase_h_REV_EXP_30), EC 3.6.3.14
   H2O, water [chloroplast] + Adenosine 5-triphosphate [chloroplast] + 3 H+, proton [chloroplast] + 0.0328775 prot_G01562 [chloroplast] + 0.0162728 prot_G01569 [chloroplast] + 0.0303305 prot_G01629 [chloroplast] + 0.00481268 prot_G01653 [chloroplast] + 0.0149979 prot_P56759 [chloroplast] + 0.00568091 prot_P56760 [chloroplast] → Adenosine 5-diphosphate [chloroplast] + Orthophosphate [chloroplast] + 4 H+, proton [thylakoidLumen]
   Genes: ATws_4_CG10050 and ATws_4_CG10540 and ATws_4_CG10650 and ATws_4_CG11270 and AtCg00130 and AtCg00140

235. ATPase (ATPase_h_EXP_31), EC 3.6.3.14
   Adenosine 5-diphosphate [chloroplast] + Orthophosphate [chloroplast] + 4 H+, proton [thylakoidLumen] + 0.0328775 prot_G01589 [chloroplast] + 0.0303305 prot_G01629 [chloroplast] + 0.0162728 prot_G01647 [chloroplast] + 0.00481268 prot_G01653 [chloroplast] + 0.0149979 prot_P56759 [chloroplast] + 0.00568091 prot_P56760 [chloroplast] → H2O, water [chloroplast] + Adenosine 5-triphosphate [chloroplast] + 3 H+, proton [chloroplast]
   Genes: ATws_4_CG10040 and ATws_4_CG10540 and ATws_4_CG10650 and ATws_4_CG11280 and AtCg00130 and AtCg00140

236. ATPase (reversible) (ATPase_h_REV_EXP_31), EC 3.6.3.14
   H2O, water [chloroplast] + Adenosine 5-triphosphate [chloroplast] + 3 H+, proton [chloroplast] + 0.0328775 prot_G01589 [chloroplast] + 0.0303305 prot_G01629 [chloroplast] + 0.0162728 prot_G01647 [chloroplast] + 0.00481268 prot_G01653 [chloroplast] + 0.0149979 prot_P56759 [chloroplast] + 0.00568091 prot_P56760 [chloroplast] → Adenosine 5-diphosphate [chloroplast] + Orthophosphate [chloroplast] + 4 H+, proton [thylakoidLumen]
   Genes: ATws_4_CG10040 and ATws_4_CG10540 and ATws_4_CG10650 and ATws_4_CG11280 and AtCg00130 and AtCg00140

237. ATPase (ATPase_h_EXP_32), EC 3.6.3.14
   Adenosine 5-diphosphate [chloroplast] + Orthophosphate [chloroplast] + 4 H+, proton [thylakoidLumen] + 0.0328775 prot_G01562 [chloroplast] + 0.032 prot_G01563 [chloroplast] + 0.0162728 prot_G01583 [chloroplast] + 0.00481268 prot_G01653 [chloroplast] + 0.0149979 prot_P56759 [chloroplast] + 0.00568091 prot_P56760 [chloroplast] → H2O, water [chloroplast] + Adenosine 5-triphosphate [chloroplast] + 3 H+, proton [chloroplast]
   Genes: ATws_4_CG10200 and ATws_4_CG10360 and ATws_4_CG10650 and ATws_4_CG11270 and AtCg00130 and AtCg00140

238. ATPase (reversible) (ATPase_h_REV_EXP_32), EC 3.6.3.14
   H2O, water [chloroplast] + Adenosine 5-triphosphate [chloroplast] + 3 H+, proton [chloroplast] + 0.0328775 prot_G01562 [chloroplast] + 0.032 prot_G01563 [chloroplast] + 0.0162728 prot_G01583 [chloroplast] + 0.00481268 prot_G01653 [chloroplast] + 0.0149979 prot_P56759 [chloroplast] + 0.00568091 prot_P56760 [chloroplast] → Adenosine 5-diphosphate [chloroplast] + Orthophosphate [chloroplast] + 4 H+, proton [thylakoidLumen]
   Genes: ATws_4_CG10200 and ATws_4_CG10360 and ATws_4_CG10650 and ATws_4_CG11270 and AtCg00130 and AtCg00140

239. ATPase (ATPase_h_EXP_33), EC 3.6.3.14
   Adenosine 5-diphosphate [chloroplast] + Orthophosphate [chloroplast] + 4 H+, proton [thylakoidLumen] + 0.0328775 prot_G01562 [chloroplast] + 0.0162728 prot_G01583 [chloroplast] + 0.00481268 prot_G01593 [chloroplast] + 0.032 prot_G01613 [chloroplast] + 0.0149979 prot_P56759 [chloroplast] + 0.00568091 prot_P56760 [chloroplast] → H2O, water [chloroplast] + Adenosine 5-triphosphate [chloroplast] + 3 H+, proton [chloroplast]
   Genes: ATws_4_CG10200 and ATws_4_CG10350 and ATws_4_CG10660 and ATws_4_CG11270 and AtCg00130 and AtCg00140

240. ATPase (reversible) (ATPase_h_REV_EXP_33), EC 3.6.3.14
   H2O, water [chloroplast] + Adenosine 5-triphosphate [chloroplast] + 3 H+, proton [chloroplast] + 0.0328775 prot_G01562 [chloroplast] + 0.0162728 prot_G01583 [chloroplast] + 0.00481268 prot_G01593 [chloroplast] + 0.032 prot_G01613 [chloroplast] + 0.0149979 prot_P56759 [chloroplast] + 0.00568091 prot_P56760 [chloroplast] → Adenosine 5-diphosphate [chloroplast] + Orthophosphate [chloroplast] + 4 H+, proton [thylakoidLumen]
   Genes: ATws_4_CG10200 and ATws_4_CG10350 and ATws_4_CG10660 and ATws_4_CG11270 and AtCg00130 and AtCg00140

241. ATPase (ATPase_h_EXP_34), EC 3.6.3.14
   Adenosine 5-diphosphate [chloroplast] + Orthophosphate [chloroplast] + 4 H+, proton [thylakoidLumen] + 0.0328775 prot_G01550 [chloroplast] + 0.032 prot_G01563 [chloroplast] + 0.0162728 prot_G01647 [chloroplast] + 0.00481268 prot_G01653 [chloroplast] + 0.0149979 prot_P56759 [chloroplast] + 0.00568091 prot_P56760 [chloroplast] → H2O, water [chloroplast] + Adenosine 5-triphosphate [chloroplast] + 3 H+, proton [chloroplast]
   Genes: ATws_4_CG10190 and ATws_4_CG10360 and ATws_4_CG10650 and ATws_4_CG11280 and AtCg00130 and AtCg00140

242. ATPase (reversible) (ATPase_h_REV_EXP_34), EC 3.6.3.14
   H2O, water [chloroplast] + Adenosine 5-triphosphate [chloroplast] + 3 H+, proton [chloroplast] + 0.0328775 prot_G01550 [chloroplast] + 0.032 prot_G01563 [chloroplast] + 0.0162728 prot_G01647 [chloroplast] + 0.00481268 prot_G01653 [chloroplast] + 0.0149979 prot_P56759 [chloroplast] + 0.00568091 prot_P56760 [chloroplast] → Adenosine 5-diphosphate [chloroplast] + Orthophosphate [chloroplast] + 4 H+, proton [thylakoidLumen]
   Genes: ATws_4_CG10190 and ATws_4_CG10360 and ATws_4_CG10650 and ATws_4_CG11280 and AtCg00130 and AtCg00140

243. ATPase (ATPase_h_EXP_35), EC 3.6.3.14
   Adenosine 5-diphosphate [chloroplast] + Orthophosphate [chloroplast] + 4 H+, proton [thylakoidLumen] + 0.0328775 prot_G01550 [chloroplast] + 0.00481268 prot_G01593 [chloroplast] + 0.032 prot_G01613 [chloroplast] + 0.0162728 prot_G01647 [chloroplast] + 0.0149979 prot_P56759 [chloroplast] + 0.00568091 prot_P56760 [chloroplast] → H2O, water [chloroplast] + Adenosine 5-triphosphate [chloroplast] + 3 H+, proton [chloroplast]
   Genes: ATws_4_CG10190 and ATws_4_CG10350 and ATws_4_CG10660 and ATws_4_CG11280 and AtCg00130 and AtCg00140

244. ATPase (reversible) (ATPase_h_REV_EXP_35), EC 3.6.3.14
   H2O, water [chloroplast] + Adenosine 5-triphosphate [chloroplast] + 3 H+, proton [chloroplast] + 0.0328775 prot_G01550 [chloroplast] + 0.00481268 prot_G01593 [chloroplast] + 0.032 prot_G01613 [chloroplast] + 0.0162728 prot_G01647 [chloroplast] + 0.0149979 prot_P56759 [chloroplast] + 0.00568091 prot_P56760 [chloroplast] → Adenosine 5-diphosphate [chloroplast] + Orthophosphate [chloroplast] + 4 H+, proton [thylakoidLumen]
   Genes: ATws_4_CG10190 and ATws_4_CG10350 and ATws_4_CG10660 and ATws_4_CG11280 and AtCg00130 and AtCg00140

245. ATPase (ATPase_h_EXP_36), EC 3.6.3.14
   Adenosine 5-diphosphate [chloroplast] + Orthophosphate [chloroplast] + 4 H+, proton [thylakoidLumen] + 0.0328775 prot_G01562 [chloroplast] + 0.0162728 prot_G01583 [chloroplast] + 0.0303305 prot_G01629 [chloroplast] + 0.00481268 prot_G01673 [chloroplast] + 0.0149979 prot_P56759 [chloroplast] + 0.00568091 prot_P56760 [chloroplast] → H2O, water [chloroplast] + Adenosine 5-triphosphate [chloroplast] + 3 H+, proton [chloroplast]
   Genes: ATws_4_CG10200 and ATws_4_CG10460 and ATws_4_CG10540 and ATws_4_CG11270 and AtCg00130 and AtCg00140

246. ATPase (reversible) (ATPase_h_REV_EXP_36), EC 3.6.3.14
   H2O, water [chloroplast] + Adenosine 5-triphosphate [chloroplast] + 3 H+, proton [chloroplast] + 0.0328775 prot_G01562 [chloroplast] + 0.0162728 prot_G01583 [chloroplast] + 0.0303305 prot_G01629 [chloroplast] + 0.00481268 prot_G01673 [chloroplast] + 0.0149979 prot_P56759 [chloroplast] + 0.00568091 prot_P56760 [chloroplast] → Adenosine 5-diphosphate [chloroplast] + Orthophosphate [chloroplast] + 4 H+, proton [thylakoidLumen]
   Genes: ATws_4_CG10200 and ATws_4_CG10460 and ATws_4_CG10540 and ATws_4_CG11270 and AtCg00130 and AtCg00140

247. ATPase (ATPase_h_EXP_37), EC 3.6.3.14
   Adenosine 5-diphosphate [chloroplast] + Orthophosphate [chloroplast] + 4 H+, proton [thylakoidLumen] + 0.0328775 prot_G01550 [chloroplast] + 0.0303305 prot_G01629 [chloroplast] + 0.0162728 prot_G01647 [chloroplast] + 0.00481268 prot_G01673 [chloroplast] + 0.0149979 prot_P56759 [chloroplast] + 0.00568091 prot_P56760 [chloroplast] → H2O, water [chloroplast] + Adenosine 5-triphosphate [chloroplast] + 3 H+, proton [chloroplast]
   Genes: ATws_4_CG10190 and ATws_4_CG10460 and ATws_4_CG10540 and ATws_4_CG11280 and AtCg00130 and AtCg00140

248. ATPase (reversible) (ATPase_h_REV_EXP_37), EC 3.6.3.14
   H2O, water [chloroplast] + Adenosine 5-triphosphate [chloroplast] + 3 H+, proton [chloroplast] + 0.0328775 prot_G01550 [chloroplast] + 0.0303305 prot_G01629 [chloroplast] + 0.0162728 prot_G01647 [chloroplast] + 0.00481268 prot_G01673 [chloroplast] + 0.0149979 prot_P56759 [chloroplast] + 0.00568091 prot_P56760 [chloroplast] → Adenosine 5-diphosphate [chloroplast] + Orthophosphate [chloroplast] + 4 H+, proton [thylakoidLumen]
   Genes: ATws_4_CG10190 and ATws_4_CG10460 and ATws_4_CG10540 and ATws_4_CG11280 and AtCg00130 and AtCg00140

249. ATPase (ATPase_h_EXP_38), EC 3.6.3.14
   Adenosine 5-diphosphate [chloroplast] + Orthophosphate [chloroplast] + 4 H+, proton [thylakoidLumen] + 0.0328775 prot_G01562 [chloroplast] + 0.0162728 prot_G01569 [chloroplast] + 0.032 prot_G01648 [chloroplast] + 0.00481268 prot_G01653 [chloroplast] + 0.0149979 prot_P56759 [chloroplast] + 0.00568091 prot_P56760 [chloroplast] → H2O, water [chloroplast] + Adenosine 5-triphosphate [chloroplast] + 3 H+, proton [chloroplast]
   Genes: ATws_4_CG10050 and ATws_4_CG10470 and ATws_4_CG10650 and ATws_4_CG11270 and AtCg00130 and AtCg00140

250. ATPase (reversible) (ATPase_h_REV_EXP_38), EC 3.6.3.14
   H2O, water [chloroplast] + Adenosine 5-triphosphate [chloroplast] + 3 H+, proton [chloroplast] + 0.0328775 prot_G01562 [chloroplast] + 0.0162728 prot_G01569 [chloroplast] + 0.032 prot_G01648 [chloroplast] + 0.00481268 prot_G01653 [chloroplast] + 0.0149979 prot_P56759 [chloroplast] + 0.00568091 prot_P56760 [chloroplast] → Adenosine 5-diphosphate [chloroplast] + Orthophosphate [chloroplast] + 4 H+, proton [thylakoidLumen]
   Genes: ATws_4_CG10050 and ATws_4_CG10470 and ATws_4_CG10650 and ATws_4_CG11270 and AtCg00130 and AtCg00140

251. ATPase (ATPase_h_EXP_39), EC 3.6.3.14
   Adenosine 5-diphosphate [chloroplast] + Orthophosphate [chloroplast] + 4 H+, proton [thylakoidLumen] + 0.0328775 prot_G01562 [chloroplast] + 0.0162728 prot_G01569 [chloroplast] + 0.032 prot_G01613 [chloroplast] + 0.00481268 prot_G01673 [chloroplast] + 0.0149979 prot_P56759 [chloroplast] + 0.00568091 prot_P56760 [chloroplast] → H2O, water [chloroplast] + Adenosine 5-triphosphate [chloroplast] + 3 H+, proton [chloroplast]
   Genes: ATws_4_CG10050 and ATws_4_CG10460 and ATws_4_CG10660 and ATws_4_CG11270 and AtCg00130 and AtCg00140

252. ATPase (reversible) (ATPase_h_REV_EXP_39), EC 3.6.3.14
   H2O, water [chloroplast] + Adenosine 5-triphosphate [chloroplast] + 3 H+, proton [chloroplast] + 0.0328775 prot_G01562 [chloroplast] + 0.0162728 prot_G01569 [chloroplast] + 0.032 prot_G01613 [chloroplast] + 0.00481268 prot_G01673 [chloroplast] + 0.0149979 prot_P56759 [chloroplast] + 0.00568091 prot_P56760 [chloroplast] → Adenosine 5-diphosphate [chloroplast] + Orthophosphate [chloroplast] + 4 H+, proton [thylakoidLumen]
   Genes: ATws_4_CG10050 and ATws_4_CG10460 and ATws_4_CG10660 and ATws_4_CG11270 and AtCg00130 and AtCg00140